Glycolysis / Gluconeogenesis in Chlamydia trachomatis serovar A (strain A2497)
Subsystem of Path2Models BMID000000142015, a genome-scale metabolic model of Chlamydia trachomatis serovar A (strain A2497). It holds 27 reactions and 32 genes.
The model assigns no subsystems; reactions are grouped by the KEGG pathway of their KEGG reaction, so a group may be only a fragment of its pathway. Arrows are two-way because the pipeline did not curate directions.

1. D-fructose-1,6-bisphosphate D-glyceraldehyde-3-phosphate-lyase (glycerone-phosphate-forming) (MNXR2184_i), EC 4.1.2.13
   D-fructofuranose 1,6-bisphosphate(4-) ⇌ D-glyceraldehyde 3-phosphate + glycerone phosphate  (intracellular)
   Genes: CTR_2091 or MetaCyc_GJU4_226_MONOMER
   KEGG R01068, R01070

2. D-glyceraldehyde-3-phosphate:NAD+ oxidoreductase (phosphorylating) (MNXR2549_i), EC 1.2.1.12, 1.2.1.13, 1.2.1.59
   H(+) + NADH(2-) + 3-phosphonato-D-glyceroyl phosphate(4-) ⇌ D-glyceraldehyde 3-phosphate + NAD(+) + phosphate  (intracellular)
   Genes: CTR_5081
   KEGG R01061

3. D-glyceraldehyde-3-phosphate aldose-ketose-isomerase (MNXR5115_i), EC 5.3.1.1
   glycerone phosphate ⇌ D-glyceraldehyde 3-phosphate  (intracellular)
   Genes: CTR_3241 or MetaCyc_GJU4_346_MONOMER
   KEGG R01015

4. D-glyceraldehyde-3-phosphate:NADP+ oxidoreductase (phosphorylating) (MNXR2550_i), EC 1.2.1.13, 1.2.1.59
   H(+) + 3-phosphonato-D-glyceroyl phosphate(4-) + NADPH ⇌ NADP(+) + D-glyceraldehyde 3-phosphate + phosphate  (intracellular)
   Genes: CTR_5081 or MetaCyc_GJU4_536_MONOMER
   KEGG R01063

5. D-glyceraldehyde 3-phosphate:NADP+ oxidoreductase (MNXR6972_i), EC 1.2.1.9
   H2O + NADP(+) + D-glyceraldehyde 3-phosphate ⇌ 2 H(+) + 3-phospho-D-glycerate + NADPH  (intracellular)
   Genes: MetaCyc_GJU4_536_MONOMER
   KEGG R01058

6. 2-Phospho-D-glycerate 2,3-phosphomutase (MNXR4195_i), EC 5.4.2.1, 5.4.2.4
   3-phospho-D-glycerate ⇌ 2-phospho-D-glycerate  (intracellular)
   Genes: CTR_7261 or MetaCyc_GJU4_763_MONOMER
   KEGG R01518

7. 2-phospho-D-glycerate hydro-lyase (phosphoenolpyruvate-forming) (MNXR1898_i), EC 4.2.1.11
   H2O + phosphoenolpyruvate ⇌ 2-phospho-D-glycerate  (intracellular)
   Genes: CTR_5901 or MetaCyc_GJU4_618_MONOMER
   KEGG R00658

8. ATP:3-phospho-D-glycerate 1-phosphotransferase (MNXR4189_i), EC 2.7.2.3
   3-phosphonato-D-glyceroyl phosphate(4-) + ADP ⇌ 3-phospho-D-glycerate + ATP  (intracellular)
   Genes: CTR_6971 or MetaCyc_GJU4_733_MONOMER
   KEGG R01512

9. enzyme N6-(dihydrolipoyl)lysine:NAD+ oxidoreductase (MNXR60456_i), EC 1.8.1.4
   H(+) + NADH(2-) + Enzyme N6-(lipoyl)lysine ⇌ dihydrolipoylprotein + NAD(+)  (intracellular)
   Genes: CTR_5601 or CTR_0531 or CTR_0541 or CTR_3991 or CTR_3381 or CTR_2401 or CTR_2411 or CTR_2421
   KEGG R07618

10. acetyl-CoA:enzyme N6-(dihydrolipoyl)lysine S-acetyltransferase (MNXR15075_i), EC 2.3.1.12
   dihydrolipoylprotein + acetyl-CoA(4-) ⇌ CoA + [Dihydrolipoyllysine-residue acetyltransferase] S-acetyldihydrolipoyllysine  (intracellular)
   Genes: CTR_2421 or CTR_2401 or CTR_2411 or CTR_5601
   KEGG R02569

11. R03270 (MNXR59470_i), EC 1.2.4.1
   H(+) + [Dihydrolipoyllysine-residue acetyltransferase] S-acetyldihydrolipoyllysine + Thiamine diphosphate ⇌ 2-Hydroxyethyl-ThPP + Enzyme N6-(lipoyl)lysine  (intracellular)
   Genes: CTR_2401 or CTR_2411 or CTR_2421 or CTR_5601
   KEGG R03270

12. pyruvate:thiamin diphosphate acetaldehydetransferase (decarboxylating) (MNXR59103_i), EC 1.2.4.1, 2.2.1.6, 4.1.1.1
   H(+) + H(+) + pyruvate + Thiamine diphosphate ⇌ CO(2) + 2-Hydroxyethyl-ThPP  (intracellular)
   Genes: CTR_2401 or CTR_2411 or CTR_2421 or CTR_5601 or MetaCyc_GJU4_259_MONOMER or MetaCyc_GJU4_260_MONOMER or MetaCyc_GJU4_261_MONOMER
   KEGG R00014

13. GTP:oxaloacetate carboxy-lyase (adding GTP;phosphoenolpyruvate-forming) (MNXR55831_i), EC 4.1.1.32
   H(+) + oxaloacetate + GTP ⇌ CO(2) + GDP(2-) + phosphoenolpyruvate  (intracellular)
   Genes: CTR_7141 or MetaCyc_GJU4_751_MONOMER
   KEGG R00431

14. ITP:oxaloacetate carboxy-lyase (adding ITP; phosphoenolpyruvate-forming) (MNXR57656_i), EC 4.1.1.32, 4.1.1.49
   H(+) + CO(2) + phosphoenolpyruvate + IDP ⇌ ITP(3-) + oxaloacetate  (intracellular)
   Genes: CTR_7141
   KEGG R00726

15. ATP:oxaloacetate carboxy-lyase (transphosphorylating;phosphoenolpyruvate-forming) (MNXR4383_i), EC 4.1.1.49
   CO(2) + ADP + phosphoenolpyruvate ⇌ ATP + oxaloacetate  (intracellular)
   Genes: CTR_7141 or MetaCyc_GJU4_751_MONOMER
   KEGG R00341

16. pyruvate:ferredoxin 2-oxidoreductase (CoA-acetylating) (MNXR56605_i), EC 1.2.7.-, 1.2.7.1
   H(+) + CO(2) + reduced ferredoxin + acetyl-CoA(4-) ⇌ CoA + oxidized ferredoxin + pyruvate  (intracellular)
   Genes: CTR_2401 or CTR_2411 or CTR_2421 or CTR_5601
   KEGG R01196

17. ATP:pyruvate 2-O-phosphotransferase (MNXR4545_i), EC 2.7.1.40
   pyruvate + ATP ⇌ H(+) + ADP + phosphoenolpyruvate  (intracellular)
   Genes: CTR_3291 or CTR_5031 or MetaCyc_GJU4_351_MONOMER
   KEGG R00200

18. (S)-Lactate:NAD+ oxidoreductase (MNXR3215_i), EC 1.1.1.27
   H(+) + NADH(2-) + pyruvate ⇌ (S)-lactate + NAD(+)  (intracellular)
   KEGG R00703

19. ATP:D-fructose-6-phosphate 1-phosphotransferase (MNXR39694_i), EC 2.7.1.11
   H(+) + D-fructofuranose 1,6-bisphosphate(4-) + ADP ⇌ ATP + beta-D-fructofuranose 6-phosphate(2-)  (intracellular)
   Genes: CTR_1991
   KEGG R00756, R04779

20. alpha-D-Glucose 6-phosphate ketol-isomerase (MNXR35757_i), EC 5.3.1.9
   beta-D-fructofuranose 6-phosphate(2-) ⇌ alpha-D-glucose 6-phosphate(2-)  (intracellular)
   Genes: CTR_3761 or MetaCyc_GJU4_399_MONOMER
   KEGG R02740

21. alpha-D-Glucose 6-phosphate ketol-isomerase (MNXR6501_i), EC 5.1.3.15, 5.3.1.9
   alpha-D-glucose 6-phosphate(2-) ⇌ beta-D-glucose 6-phosphate(2-)  (intracellular)
   Genes: CTR_3761
   KEGG R02739

22. D-glucose-6-phosphate aldose-ketose-isomerase (MNXR31472_i), EC 5.3.1.9
   beta-D-fructofuranose 6-phosphate(2-) ⇌ beta-D-glucose 6-phosphate(2-)  (intracellular)
   Genes: CTR_3761 or MetaCyc_GJU4_399_MONOMER
   KEGG R00771, R03321

23. ATP:beta-D-glucose 6-phosphotransferase (MNXR5673_i), EC 2.7.1.1, 2.7.1.2
   H(+) + beta-D-glucose 6-phosphate(2-) + ADP ⇌ beta-D-glucose + ATP  (intracellular)
   KEGG R01600

24. D-glucose 1-epimerase (MNXR6549_i), EC 5.1.3.3
   beta-D-glucose ⇌ alpha-D-glucose  (intracellular)
   KEGG R01602

25. alpha-D-Glucose 1-phosphate 1,6-phosphomutase (MNXR34277_i), EC 5.4.2.10, 5.4.2.2, 5.4.2.5, 5.4.2.6, 5.4.2.8
   alpha-D-glucose 6-phosphate(2-) ⇌ alpha-D-glucose 1-phosphate(2-)  (intracellular)
   Genes: MetaCyc_GJU4_309_MONOMER
   KEGG R00959

26. D-Fructose-1,6-bisphosphate 1-phosphohydrolase (MNXR39683_i), EC 3.1.3.11
   H2O + D-fructofuranose 1,6-bisphosphate(4-) ⇌ beta-D-fructofuranose 6-phosphate(2-) + phosphate  (intracellular)
   Genes: CTR_1991
   KEGG R00762, R04780

27. ADP:D-fructose-6-phosphate 1-phosphotransferase (MNXR39702_i), EC 2.7.1.146
   H(+) + AMP + D-fructofuranose 1,6-bisphosphate(4-) ⇌ ADP + beta-D-fructofuranose 6-phosphate(2-)  (intracellular)
   Genes: CTR_1991
   KEGG R05805, R09084